Taurine and hypotaurine metabolism in Shewanella baltica (strain OS185)
Subsystem of Path2Models BMID000000141705, a genome-scale metabolic model of Shewanella baltica (strain OS185). It holds 7 reactions and 16 genes.
The model assigns no subsystems; reactions are grouped by the KEGG pathway of their KEGG reaction, so a group may be only a fragment of its pathway. Arrows are two-way because the pipeline did not curate directions.

1. L-Alanine:NAD+ oxidoreductase (deaminating) (MNXR621_i), EC 1.4.1.1
   H2O + L-alanine zwitterion + NAD(+) <-> H(+) + NADH(2-) + NH4(+) + pyruvate  (intracellular)
   Genes: Shew185_2217 or Shew185_2136 or Shew185_4005 or MetaCyc_GJ99_2278_MONOMER
   KEGG R00396

2. L-glutamate:NAD+ oxidoreductase (deaminating) (MNXR32818_i), EC 1.4.1.2, 1.4.1.3, 1.4.1.4
   H2O + NAD(+) + L-glutamate <-> H(+) + NADH(2-) + NH4(+) + 2-oxoglutarate  (intracellular)
   Genes: Shew185_2433 or Shew185_1221 or Shew185_1222 or Shew185_2282 or MetaCyc_GJ99_2496_MONOMER
   KEGG R00243

3. acetyl-CoA:phosphate acetyltransferase (MNXR4502_i), EC 2.3.1.8
   CoA + acetyl phosphate(2-) <-> acetyl-CoA(4-) + phosphate  (intracellular)
   Genes: Shew185_2694 or MetaCyc_GJ99_2775_MONOMER
   KEGG R00230

4. 3-Sulfo-L-alanine carboxy-lyase (taurine-forming) (MNXR3211_i), EC 4.1.1.-, 4.1.1.15, 4.1.1.29
   H(+) + L-cysteate(1-) <-> CO(2) + taurine  (intracellular)
   Genes: Shew185_1569
   KEGG R01682

5. 3-Sulfino-L-alanine carboxy-lyase (MNXR215_i), EC 4.1.1.15, 4.1.1.29
   H(+) + 3-sulfino-L-alanine <-> CO(2) + hypotaurine zwitterion  (intracellular)
   Genes: Shew185_1569
   KEGG R02466

6. (5-L-glutamyl)-peptide:taurine 5-glutamyltransferase (MNXR59275_i), EC 2.3.2.2
   taurine + (5-L-Glutamyl)-peptide <-> a peptide + 5-Glutamyl-taurine  (intracellular)
   Genes: Shew185_2658 or Shew185_3690
   KEGG R01687

7. ATP:acetate phosphotransferase (MNXR390_i), EC 2.7.2.1, 2.7.2.15
   acetyl phosphate(2-) + ADP <-> acetate + ATP  (intracellular)
   Genes: Shew185_2693 or MetaCyc_GJ99_2774_MONOMER
   KEGG R00315